One subsystem of Path2Models BMID000000142626, a genome-scale metabolic model of Yersinia enterocolitica subsp. palearctica serotype O:3 (strain DSM 13030 / CIP 106945 / Y11): 7 reactions and 2 genes.
The model assigns no subsystems; reactions are grouped by the KEGG pathway of their KEGG reaction, so a group may be only a fragment of its pathway. Arrows are two-way because the pipeline did not curate directions.

- H2O + trans-dienelactone ⇌ H(+) + maleylacetate in the intracellular. 4-carboxymethylenebut-2-en-4-olide lactonohydrolase (EC 3.1.1.45), encoded by Y11_RS16335.
- H2O + 4-carboxylatomethylenebut-2-en-4-olide ⇌ H(+) + maleylacetate in the intracellular. 4-Carboxymethylenebut-2-en-4-olide lactonohydrolase (EC 3.1.1.45), encoded by Y11_RS16335.
- H2O + 2,5-dichloro-trans-dienelactone ⇌ H(+) + 2,5-dichloro-4-oxohex-2-enedioate(2-) in the intracellular. 4-carboxymethylenebut-2-en-4-olide lactonohydrolase (EC 3.1.1.45), encoded by Y11_RS16335.
- H(+) + NADH(2-) + benzene + dioxygen ⇌ cis-1,2-dihydrobenzene-1,2-diol + NAD(+) in the intracellular. benzene,NADH:oxygene 1,2-oxidoreductase (EC 1.14.12.3), encoded by Y11_RS10930.
- H2O + cis-2-chloro-4-carboxylatomethylenebut-2-en-1,4-olide ⇌ H(+) + 2-chloromaleylacetate in the intracellular. R05511 (EC 3.1.1.45), encoded by Y11_RS16335.
- H2O + protoanemonin ⇌ H(+) + cis-Acetylacrylate in the intracellular. Protoanemonin lactonohydrolase (EC 3.1.1.45), encoded by Y11_RS16335.
- H2O + 2,3,5-Trichlorodienelactone ⇌ H(+) + 2,3,5-trichloromaleylacetic acid in the intracellular. 2,3,5-trichlorodienelactone lactonohydrolase (EC 3.1.1.45), encoded by Y11_RS16335.

Genes: Y11_RS16335, Y11_RS10930

Subsystem: Chlorocyclohexane and chlorobenzene degradation